One subsystem of 16bestgem Ectocarpus sp7, a genome-scale metabolic model of Ectocarpus: 4 reactions and 24 genes.

1. 5-Phospho-D-ribosylamine:glycine ligase (ADP-forming)
   5-phospho-β-D-ribosylamine + ATP + glycine → H+ + ADP + phosphate + N1-(5-phospho-β-D-ribosyl)glycinamide  (cytosol)
   Genes: (Ec_12_005490_2 and Ec_12_005490_1) or (Ec_14_006790_1) or (Ec_19_002640_1)

2. 2-(Formamido)-N1-(5-phosphoribosyl)acetamidine cyclo-ligase
   ATP + 2-(formamido)-N1-(5-phospho-β-D-ribosyl)acetamidine → H+ + ADP + phosphate + 5-amino-1-(5-phospho-β-D-ribosyl)imidazole  (cytosol)
   Genes: (Ec_12_005490_2 and Ec_12_005490_1) or (Ec_19_002640_1) or (Ec_14_006790_1)

3. 5'-Phosphoribosylformylglycinamide:L-glutamine amido-ligase
   N2-formyl-N1-(5-phospho-β-D-ribosyl)glycinamide + ATP + L-glutamine + H2O → H+ + L-glutamate + ADP + phosphate + 2-(formamido)-N1-(5-phospho-β-D-ribosyl)acetamidine  (cytosol)
   Genes: (Ec_07_004870_1) or (Ec_11_004610_2) or (Ec_11_004610_1 and Ec_11_004610_3) or (Ec_11_004610_1) or (Ec_11_004610_3) or (Ec_11_004610_1 and Ec_11_004610_2 and Ec_11_004610_3) or (Ec_06_005340_1)

4. 5-Phosphoribosylamine:pyrophosphate phosphoribosyltransferase
   5-phospho-β-D-ribosylamine + diphosphate + L-glutamate ⇌ 5-phospho-α-D-ribose 1-diphosphate + L-glutamine + H2O  (cytosol)
   Genes: (Ec_09_000230_1) or (Ec_07_005050_1) or (Ec_02_005190_1) or (Ec_02_005190_1 and Ec_07_005050_1) or (Ec_16_002740_1) or (Ec_10_005180_1) or (Ec_10_005280_1) or (Ec_16_002810_1 and Ec_16_002810_2 and Ec_16_002740_2 and Ec_16_002810_3) or (Ec_16_002720_3 and Ec_16_002720_1) or (Ec_16_002810_3 and Ec_16_002740_1 and Ec_16_002810_2 and Ec_16_002490_2 and Ec_16_002490_1 and Ec_16_002720_1 and Ec_16_002740_2 and Ec_16_002810_1 and Ec_16_002400_1 and Ec_16_002720_3) or (Ec_16_002490_2 and Ec_16_002400_1 and Ec_16_002490_1)

Genes: Ec_12_005490_2, Ec_12_005490_1, Ec_19_002640_1, Ec_14_006790_1, Ec_07_004870_1, Ec_11_004610_2, Ec_11_004610_1, Ec_11_004610_3, Ec_06_005340_1, Ec_09_000230_1, Ec_07_005050_1, Ec_02_005190_1, Ec_16_002740_1, Ec_10_005180_1, Ec_10_005280_1, Ec_16_002810_1, Ec_16_002810_2, Ec_16_002740_2, Ec_16_002810_3, Ec_16_002720_3, Ec_16_002720_1, Ec_16_002490_2, Ec_16_002490_1, Ec_16_002400_1

Subsystem: 5-aminoimidazole ribonucleotide biosynthesis II